One subsystem of SRR9275485.asm1 (Gibbons-Lab/2021_microbiome_course_data), a genome-scale metabolic model of an organism or community that the file does not name: 16 reactions and 19 genes.
The model file names no subsystems; reactions are grouped by the subsystem or pathway that their identifiers have in BiGG, VMH, KEGG or MetaCyc, so a group may be only a fragment of its pathway.

1. Aminopropanol dehydrogenase reversible, EC 1.1.1.75, 2.3.1.37
   Aminoacetone + H+ + Nicotinamide adenine dinucleotide - reduced <=> 1-Aminopropan-2-ol + Nicotinamide adenine dinucleotide  (cytosol)

2. Aspartate kinase, EC 2.7.2.4
   L-Aspartate + ATP <=> 4-Phospho-L-aspartate + ADP  (cytosol)
   Genes: k141_100_13 or k141_43_42

3. Aspartate-semialdehyde dehydrogenase, EC 1.2.1.11
   L-Aspartate 4-semialdehyde + Nicotinamide adenine dinucleotide phosphate + Phosphate <=> 4-Phospho-L-aspartate + H+ + Nicotinamide adenine dinucleotide phosphate - reduced  (cytosol)
   Genes: k141_156_34

4. L-allo-threonine dehydrogenase, EC 1.1.1.381
   L-Allo-threonine + Nicotinamide adenine dinucleotide phosphate <=> L-2-Amino-3-oxobutanoate + H+ + Nicotinamide adenine dinucleotide phosphate - reduced  (cytosol)
   Genes: k141_128_18

5. Homoserine dehydrogenase (NADPH), EC 1.1.1.3
   L-Homoserine + Nicotinamide adenine dinucleotide phosphate <=> L-Aspartate 4-semialdehyde + H+ + Nicotinamide adenine dinucleotide phosphate - reduced  (cytosol)
   Genes: k141_43_42

6. Dihydrodipicolinate synthase
   L-Aspartate 4-semialdehyde + Pyruvate => 2,3-Dihydrodipicolinate + 2 H2O + H+  (cytosol)
   Genes: k141_13_75

7. Dihydrodipicolinate reductase (NADPH), EC 1.3.1.26
   2,3-Dihydrodipicolinate + H+ + Nicotinamide adenine dinucleotide phosphate - reduced => Nicotinamide adenine dinucleotide phosphate + 2,3,4,5-Tetrahydrodipicolinate  (cytosol)
   Genes: k141_50_75

8. Tetrahydrodipicolinate succinylase, EC 2.3.1.117
   H2O + Succinyl-CoA + 2,3,4,5-Tetrahydrodipicolinate => Coenzyme A + N-Succinyl-2-L-amino-6-oxoheptanedioate  (cytosol)

9. Succinyldiaminopimelate transaminase, EC 2.6.1.17
   2-Oxoglutarate + N-Succinyl-LL-2,6-diaminoheptanedioate <=> L-Glutamate + N-Succinyl-2-L-amino-6-oxoheptanedioate  (cytosol)
   Genes: k141_103_19 or k141_124_21 or k141_13_13 or k141_14_34 or k141_43_30

10. Succinyl-diaminopimelate desuccinylase, EC 3.5.1.18
   H2O + N-Succinyl-LL-2,6-diaminoheptanedioate => LL-2,6-Diaminoheptanedioate + Succinate  (cytosol)
   Genes: k141_150_74

11. Diaminopimelate epimerase, EC 5.1.1.7
   LL-2,6-Diaminoheptanedioate <=> Meso-2,6-Diaminoheptanedioate  (cytosol)
   Genes: k141_100_170

12. Diaminopimelate decarboxylase, EC 4.1.1.20
   Meso-2,6-Diaminoheptanedioate + H+ => CO2 + L-Lysine  (cytosol)
   Genes: k141_100_14 or k141_9_79

13. Lysine decarboxylase, EC 4.1.1.18
   H+ + L-Lysine => 1,5-Diaminopentane + CO2  (cytosol)
   Genes: k141_50_6

14. L-allo-Threonine Aldolase
   L-Allo-threonine => Acetaldehyde + Glycine  (cytosol)
   Genes: k141_13_113 or k141_77_83

15. Threonine synthase, EC 4.2.3.1
   H2O + O-Phospho-L-homoserine => Phosphate + L-Threonine  (cytosol)
   Genes: k141_43_40

16. Threonine aldolase, EC 4.1.2.48, 4.1.2.5
   L-Threonine => Acetaldehyde + Glycine  (cytosol)
   Genes: k141_13_113 or k141_77_83

Genes: k141_156_34, k141_100_13, k141_43_42, k141_128_18, k141_100_14, k141_9_79, k141_100_170, k141_50_75, k141_13_75, k141_50_6, k141_150_74, k141_103_19, k141_124_21, k141_13_13, k141_14_34, k141_43_30, k141_13_113, k141_77_83, k141_43_40

Subsystem: Threonine and Lysine Metabolism